AGORA2 Moraxella catarrhalis 25240: Propanoate metabolism
Organism: Moraxella catarrhalis 25240
4 reactions and 5 genes.
Reactions are grouped by the subsystem they have in other AGORA2 strains.

1. Acetoacetyl Coenzyme A:Acetate Coa-Transferase, EC 6.2.1.16
   Acetoacetate + ATP + CoA → Acetoacetyl-CoA + AMP + Diphosphate  (cytoplasm)
   Genes: unknown gene and (Moraxella_catarrhalis_25240__.RAST.CDS.598 or Moraxella_catarrhalis_25240__.RAST.CDS.597)

2. 2-Methylisocitrate Dehydratase, EC 4.2.1.99
   (Z)-but-2-ene-1,2,3-tricarboxylate + H2O ⇌ (2S,3R)-3-hydroxybutane-1,2,3-tricarboxylate  (cytoplasm)
   Genes: Moraxella_catarrhalis_25240__.RAST.CDS.1680

3. Phosphate acetyltransferase, EC 2.3.1.8
   phosphate + Propanoyl-CoA → CoA + Propanoyl phosphate  (cytoplasm)
   Genes: Moraxella_catarrhalis_25240__.RAST.CDS.507

4. Propionate kinase, EC 2.7.2.1
   ADP + Propanoyl phosphate ⇌ ATP + Propionate  (cytoplasm)
   Genes: Moraxella_catarrhalis_25240__.RAST.CDS.506